Pentose and glucuronate interconversions in Escherichia coli KTE51
Subsystem of AGORA2 Escherichia coli KTE51, a genome-scale metabolic model of Escherichia coli KTE51, version 2.01. It holds 28 reactions and 46 genes.

1. 2-dehydro-3-deoxy-D-pentonate aldolase
   2-Dehydro-3-deoxy-L-pentonate <-> glycolaldehyde + Pyruvate  (cytosol)
   Genes: WP_001198722.1

2. 2-Dehydro-3-deoxy-D-fuconate glycolaldehyde
   2-Dehydro-3-deoxy-D-fuconate <-> (R)-lactaldehyde + Pyruvate  (cytosol)
   Genes: WP_001198722.1

3. lacaldehyde reductase (R-propane-1,2-diol forming), EC 1.1.1.77
   proton + (R)-lactaldehyde + Nicotinamide adenine dinucleotide - reduced <-> (R)-propane-1,2-diol + Nicotinamide adenine dinucleotide  (cytosol)
   Genes: WP_000013588.1 or A1SA_RS22760

4. arabinose-5-phosphate isomerase, EC 5.3.1.13
   D-ribulose 5-phosphate(2-) <-> D-Arabinose 5-phosphate  (cytosol)
   Genes: (A1SA_RS20405 or A1SA_RS21685) or A1SA_RS22550

5. altronate hydrolase, EC 4.2.1.7
   D-Altronate -> 2-Dehydro-3-deoxy-D-gluconate + Water  (cytosol)
   Genes: A1SA_RS20915

6. 2-dehydro-3-deoxygluconokinase, EC 2.7.1.178, 2.7.1.45
   2-Dehydro-3-deoxy-D-gluconate + ATP -> 2-Dehydro-3-deoxy-D-gluconate 6-phosphate + ADP + proton  (cytosol)
   Genes: A1SA_RS18780

7. 2-deoxy-D-gluconate 3-dehydrogenase
   2-Dehydro-3-deoxy-D-gluconate + Nicotinamide adenine dinucleotide <-> 2,5-Diketo-3-deoxy-D-gluconate + proton + Nicotinamide adenine dinucleotide - reduced  (cytosol)
   Genes: A1SA_RS22555 or WP_000603502.1

8. L-arabinose isomerase, EC 5.3.1.4
   L-arabinose <-> L-Ribulose  (cytosol)
   Genes: (A1SA_RS13855 or WP_000151748.1) or (A1SA_RS03005 or WP_001170664.1 or A1SA_RS05200)

9. 2-deoxy-D-gluconate 3-dehydrogenase
   2-Deoxy-D-gluconate + Nicotinamide adenine dinucleotide <-> 3-Dehydro-2-deoxy-D-gluconate + proton + Nicotinamide adenine dinucleotide - reduced  (cytosol)
   Genes: A1SA_RS22555

10. D ribose aldose ketose isomerase
   D-ribose <-> D-ribulose  (cytosol)
   Genes: A1SA_RS06640

11. L-Galactono-1,4-lactone:oxygen 3-oxidoreductase
   L-Galactono-1,4-lactone + O2 <-> L-ascorbate + Hydrogen peroxide + proton  (cytosol)
   Genes: WP_000853959.1

12. D-Gluconate:NAD+ 5-oxidoreductase
   D-gluconate + Nicotinamide adenine dinucleotide <-> 5-Dehydro-D-gluconate + proton + Nicotinamide adenine dinucleotide - reduced  (cytosol)
   Genes: WP_000998695.1

13. ATP:D-galacturonate 1-phosphotransferase
   ATP + D-Galacturonate <-> ADP + D-Galacturonate 1-phosphate  (cytosol)
   Genes: WP_001295424.1

14. glucuronate isomerase (D-glucuronate), EC 5.3.1.12
   D-glucuronate <-> D-Fructuronate  (cytosol)
   Genes: (WP_000187457.1 or A1SA_RS20910) or WP_000586425.1

15. Mannonate oxidoreductase, EC 1.1.1.57
   D-Mannonate + Nicotinamide adenine dinucleotide <-> D-Fructuronate + proton + Nicotinamide adenine dinucleotide - reduced  (cytosol)
   Genes: A1SA_RS14550 or A1SA_RS05375 or WP_000527809.1 or WP_000208176.1

16. glucuronate isomerase (D-galacturonate), EC 5.3.1.12
   D-Galacturonate <-> D-Tagaturonate  (cytosol)
   Genes: (A1SA_RS20910 or WP_000187457.1) or WP_000586425.1

17. tagaturonate reductase, EC 1.1.1.58
   D-Altronate + Nicotinamide adenine dinucleotide <-> proton + Nicotinamide adenine dinucleotide - reduced + D-Tagaturonate  (cytosol)
   Genes: A1SA_RS05485 or WP_000854633.1

18. 3-keto-L-gulonate 6-phosphate decarboxylase, EC 4.1.1.85
   3-keto-L-gulonate-6-phosphate + proton -> Carbon dioxide + L-Xylulose 5-phosphate  (cytosol)
   Genes: A1SA_RS15240

19. L-ribulose-5-phosphate 3-epimerase, EC 5.1.3.22, 5.-.-.-
   L-Ribulose 5-phosphate <-> L-Xylulose 5-phosphate  (cytosol)
   Genes: 1182658.3.364_37.peg or 1182658.3.4492_38.peg

20. D-mannonate hydrolyase, EC 4.2.1.8
   D-Mannonate -> 2-Dehydro-3-deoxy-D-gluconate + Water  (cytosol)
   Genes: WP_000438562.1 or A1SA_RS14555

21. ATP:D-ribulose-5-phosphate 1-phosphotransferase, EC 2.7.1.19
   ATP + D-ribulose 5-phosphate(2-) <-> ADP + proton + D-Ribulose 1,5-bisphosphate  (cytosol)
   Genes: WP_001274680.1 or A1SA_RS14215

22. L-ribulose-phosphate 4-epimerase, EC 5.1.3.4
   L-Ribulose 5-phosphate <-> D-xylulose 5-phosphate(2-)  (cytosol)
   Genes: WP_000888666.1 or A1SA_RS13860

23. Rhamnulokinase, EC 2.7.1.5
   ATP + L-xylulose <-> ADP + proton + L-Xylulose 1-phosphate  (cytosol)
   Genes: A1SA_RS16915 or WP_000144073.1

24. UDP-glucose 4,6-hydro-lyase (UDP-4-dehydro-6-deoxy-D-glucose-forming)
   UDPglucose <-> Water + UDP-4-dehydro-6-deoxy-D-glucose  (cytosol)
   Genes: WP_000438562.1 or A1SA_RS14555

25. UDPglucoseNAD+ oxidoreductase, EC 1.1.1.22
   Water + 2 Nicotinamide adenine dinucleotide + UDPglucose <-> 3 proton + 2 Nicotinamide adenine dinucleotide - reduced + UDP-D-glucuronate  (cytosol)
   Genes: WP_000704859.1 or A1SA_RS03065

26. xylose isomerase, EC 5.3.1.5
   aldehydo-D-xylose <-> D-xylulose  (cytosol)
   Genes: (WP_001149591.1 or A1SA_RS18565) or (A1SA_RS16275 or WP_000789986.1)

27. 3-Dehydro-L-gulonate:NAD+ 2-oxidoreductase, EC 1.1.1.130
   3-dehydro-L-gulonate + Nicotinamide adenine dinucleotide phosphate <-> (4R,5S)-4,5,6-trihydroxy-2,3-dioxohexanoate + proton + Nicotinamide adenine dinucleotide phosphate - reduced  (cytosol)
   Genes: A1SA_RS18515 or A1SA_RS18515

28. 2,3 dioxo-L-gulonate reductase, EC 1.1.1.-
   (4R,5S)-4,5,6-trihydroxy-2,3-dioxohexanoate + proton + Nicotinamide adenine dinucleotide - reduced -> 3-dehydro-L-gulonate + Nicotinamide adenine dinucleotide  (cytosol)
   Genes: A1SA_RS18515 or A1SA_RS18515